Reactions with no subsystem in Komagataella phaffii GS115 (part 27 of 129)
Subsystem of modelPP_HSA (edkerk/pcSecYeastSpecies), a genome-scale metabolic model of Komagataella phaffii GS115. It holds 18092 reactions and 849 genes.

reaction | equation | compartment | EC | gene rule | PMID
PAS_chr1-3_0210_misfold_m: PAS_chr1-3_0210 Misfolding | PAS_chr1-3_0210_folding => PAS_chr1-3_0210_misfolding | mitochondrion | - | - | -
PAS_chr1-3_0210_degradation_misfolding_m: PAS_chr1-3_0210 Misfolding | PAS_chr1-3_0210_misfolding => PAS_chr1-3_0210_subunit | mitochondrion | - | - | -
PAS_chr1-3_0212_degradation_misfolding_c | PAS_chr1-3_0212_misfolding => PAS_chr1-3_0212_subunit | cytoplasm | - | - | -
r_PAS_chr1-3_0212_subunit_degradation | 608 H2O + 608 ATP + PAS_chr1-3_0212_subunit => 608 H+ + 608 Phosphate + 21 L-Glutamine + 24 L-Glutamate + 608 ADP + 13 L-Methionine + 27 L-Serine + 28 L-Alanine + 28 L-Aspartate + 21 Glycine + 18 L-Asparagine + 21 L-Arginine + 9 L-Tryptophan + 21 L-Phenylalanine + 28 L-Lysine + 19 L-Tyrosine + 34 L-Threonine + 6 L-Cysteine + 43 L-Leucine + 16 L-Histidine + 37 L-Valine + 26 L-Proline + 29 L-Isoleucine | cytoplasm | - | - | -
PAS_chr1-3_0212_GLOG_Golgi_O_linked_manosylation_I_sec_KTR_complex: PAS chr1-3 0212 OG M1 GLOG Golgi O linked manosylation I sec KTR complex | 2 GDP-D-mannose + PAS_chr1-3_0212_OG_M1 => 2 GDP + PAS_chr1-3_0212_OG_M1_GOG_G1 | Golgi | - | - | -
PAS_chr1-3_0212_Mature: PAS_chr1-3_0212_OG_M1_GOG_G1 Mature | PAS_chr1-3_0212_OG_M1_GOG_G1 => PAS_chr1-3_0212_OG_M1_GOG_G1_mature | Golgi | - | - | -
PAS_chr1-3_0218_misfold_ERAD_sec_Kar2p_complex: PAS chr1-3 0218 ERAD misfold sec Kar2p complex | 9 ATP + 9 H2O + PAS_chr1-3_0218 => 9 ADP + 9 Phosphate + 9 H+ + PAS_chr1-3_0218_misf | endoplasmic reticulum | - | - | -
PAS_chr1-3_0218_ERAD2B | PAS_chr1-3_0218_misf => PAS_chr1-3_0218_misf_G1 | endoplasmic reticulum | - | - | -
PAS_chr1-3_0218_ERAD3B: PAS_chr1-3_0218_ER no real function3 | PAS_chr1-3_0218_misf_G1 => PAS_chr1-3_0218_misf_G2 | endoplasmic reticulum | - | - | -
PAS_chr1-3_0218_ERAD4B: PAS_chr1-3_0218_ER no real function4 | PAS_chr1-3_0218_misf_G2 => PAS_chr1-3_0218_misf_G3 | endoplasmic reticulum | - | - | -
PAS_chr1-3_0218_ERAD5B: PAS chr1-3 0218 GPImisfoldII | PAS_chr1-3_0218_misf_G3 => PAS_chr1-3_0218_misf_G4 | endoplasmic reticulum | - | - | -
PAS_chr1-3_0218_ERADM_sec_Ubc6p_Ubc7p_Hrd1p_Hrd3p_Der1p_complex: PAS chr1-3 0218 sec Ubc6p Ubc7p Hrd1p Hrd3p Der1p complex | PAS_chr1-3_0218_misf_G4 => PAS_chr1-3_0218_misf_G5 | endoplasmic reticulum | - | - | -
PAS_chr1-3_0218_ERADM2_sec_Ubc6p_Ubc7p_Doa10p_complex | PAS_chr1-3_0218_misf_G4 => PAS_chr1-3_0218_misf_G5 | endoplasmic reticulum | - | - | -
PAS_chr1-3_0218_cycle_accumulation | PAS_chr1-3_0218_misf => PAS_chr1-3_0218_misf2 | endoplasmic reticulum | - | - | -
PAS_chr1-3_0218_cycle_accumulation_sec_acc_Kar2p_complex: PAS chr1-3 0218 cycle accumulation sec acc kar2p complex | 90 ATP + 90 H2O + PAS_chr1-3_0218_misf2 => 90 ADP + 90 Phosphate + 90 H+ + PAS_chr1-3_0218_misfolding_acc | endoplasmic reticulum | - | - | -
PAS_chr1-3_0218_ERAD7C_sec_Dsk2p_Rad23p_Uba1p_complex: PAS chr1-3 0218 ERAD sec Dsk2p Rad23p Uba1p complex | PAS_chr1-3_0218_misf_G6 => PAS_chr1-3_0218_misfolding | cytoplasm | - | - | -
PAS_chr1-3_0218_degradation_misfolding_c | PAS_chr1-3_0218_misfolding => PAS_chr1-3_0218_subunit | cytoplasm | - | - | -
r_PAS_chr1-3_0218_subunit_degradation | 447 H2O + 447 ATP + PAS_chr1-3_0218_subunit => 447 H+ + 447 Phosphate + 9 L-Glutamine + 14 L-Glutamate + 447 ADP + 9 L-Methionine + 29 L-Serine + 17 L-Alanine + 28 L-Aspartate + 15 Glycine + 17 L-Asparagine + 17 L-Arginine + 7 L-Tryptophan + 18 L-Phenylalanine + 24 L-Lysine + 16 L-Tyrosine + 14 L-Threonine + 3 L-Cysteine + 29 L-Leucine + 8 L-Histidine + 17 L-Valine + 18 L-Proline + 36 L-Isoleucine | cytoplasm | - | - | -
PAS_chr1-3_0218_COPII_TransM_ERGL1B_sec_Sec12p_Sar1p_Sec23p_Sec24p_Bet1p_Bos1p_complex: PAS_chr1-3_0218_COPII_TransM_ERGL1B_sec_Sec12p_Sar1p_Sec23p_Sec24p_Bet1p_Bos1p_complex Pre budding complex forming for soluble proteins | H2O + GTP + PAS_chr1-3_0218 => Phosphate + H+ + GDP + PAS_chr1-3_0218_COP_coated | endoplasmic reticulum | - | - | -
PAS_chr1-3_0218_COPII_TransM_ERGL1B_sec_Sec12p_Sar1p_Shl23p_Lst1p_Bet1p_Bos1p_complex: PAS_chr1-3_0218_COPII_TransM_ERGL1B_sec_Sec12p_Sar1p_Shl23p_Lst1p_Bet1p_Bos1p_complex Pre budding complex forming for soluble proteins | H2O + GTP + PAS_chr1-3_0218 => Phosphate + H+ + GDP + PAS_chr1-3_0218_COP_coated | endoplasmic reticulum | - | - | -
PAS_chr1-3_0218_Mature: PAS_chr1-3_0218 Mature | PAS_chr1-3_0218 => PAS_chr1-3_0218_mature | Golgi | - | - | -
PAS_chr1-3_0220_folding_m: PAS_chr1-3_0220 folding into m | PAS_chr1-3_0220_peptide => PAS_chr1-3_0220_folding | mitochondrion | - | - | -
PAS_chr1-3_0220_misfold_m: PAS_chr1-3_0220 Misfolding | PAS_chr1-3_0220_folding => PAS_chr1-3_0220_misfolding | mitochondrion | - | - | -
PAS_chr1-3_0220_degradation_misfolding_m: PAS_chr1-3_0220 Misfolding | PAS_chr1-3_0220_misfolding => PAS_chr1-3_0220_subunit | mitochondrion | - | - | -
PAS_chr1-3_0225_degradation_misfolding_c | PAS_chr1-3_0225_misfolding => PAS_chr1-3_0225_subunit | cytoplasm | - | - | -
r_PAS_chr1-3_0225_subunit_degradation | 2250 H2O + 2250 ATP + PAS_chr1-3_0225_subunit => 2250 H+ + 2250 Phosphate + 65 L-Glutamine + 87 L-Glutamate + 2250 ADP + 32 L-Methionine + 134 L-Serine + 81 L-Alanine + 68 L-Aspartate + 85 Glycine + 80 L-Asparagine + 85 L-Arginine + 36 L-Tryptophan + 126 L-Phenylalanine + 77 L-Lysine + 87 L-Tyrosine + 94 L-Threonine + 29 L-Cysteine + 203 L-Leucine + 39 L-Histidine + 104 L-Valine + 70 L-Proline + 150 L-Isoleucine | cytoplasm | - | - | -
PAS_chr1-3_0225_GLNG_Golgi_N_linked_glycosylation_I_sec_Och1p_complex: PAS chr1-3 0225 OG M1 M8 GLNG Golgi N linked glycosylation I sec Och1p complex | GDP-D-mannose + PAS_chr1-3_0225_OG_M1_M8 => GDP + PAS_chr1-3_0225_OG_M1_M8_GNG_G1 | Golgi | - | - | -
PAS_chr1-3_0225_GLNG_Golgi_N_linked_glycosylation_II_sec_MPOLI_complex: PAS chr1-3 0225 OG M1 M8 GLNG Golgi N linked glycosylation II sec MPOLI complex | 1.8 GDP-D-mannose + PAS_chr1-3_0225_OG_M1_M8_GNG_G1 => 1.8 GDP + PAS_chr1-3_0225_OG_M1_M8_GNG_G2 | Golgi | - | - | -
PAS_chr1-3_0225_GLNG_Golgi_N_linked_glycosylation_III_sec_MPoLII_complex: PAS chr1-3 0225 OG M1 M8 GLNG Golgi N linked glycosylation III sec MPoLII complex | 6 GDP-D-mannose + PAS_chr1-3_0225_OG_M1_M8_GNG_G2 => 6 GDP + PAS_chr1-3_0225_OG_M1_M8_GNG_G3 | Golgi | - | - | -
PAS_chr1-3_0225_GLNG_Golgi_N_linked_glycosylation_II_sec_Mnn2pA_complex: PAS chr1-3 0225 OG M1 M8 GLNG Golgi N linked glycosylation II sec Mnn2pA complex | 0.2 GDP-D-mannose + PAS_chr1-3_0225_OG_M1_M8_GNG_G3 => 0.2 GDP + PAS_chr1-3_0225_OG_M1_M8_GNG_G4 | Golgi | - | - | -
PAS_chr1-3_0225_GLOG_Golgi_O_linked_manosylation_I_sec_KTR_complex: PAS chr1-3 0225 OG M1 M8 GNG G4 GLOG Golgi O linked manosylation I sec KTR complex | 2 GDP-D-mannose + PAS_chr1-3_0225_OG_M1_M8_GNG_G4 => 2 GDP + PAS_chr1-3_0225_OG_M1_M8_GNG_G4_GOG_G1 | Golgi | - | - | -
PAS_chr1-3_0225_Mature: PAS_chr1-3_0225_OG_M1_M8_GNG_G4_GOG_G1 Mature | PAS_chr1-3_0225_OG_M1_M8_GNG_G4_GOG_G1 => PAS_chr1-3_0225_OG_M1_M8_GNG_G4_GOG_G1_mature | Golgi | - | - | -
PAS_chr1-3_0225_GLNG_Golgi_N_linked_glycosylation_II_sec_Mnn2pB_complex: PAS chr1-3 0225 OG M1 M8 GLNG Golgi N linked glycosylation II sec Mnn2pB complex | 0.2 GDP-D-mannose + PAS_chr1-3_0225_OG_M1_M8_GNG_G3 => 0.2 GDP + PAS_chr1-3_0225_OG_M1_M8_GNG_G4 | Golgi | - | - | -
PAS_chr1-3_0225_GLNG_Golgi_N_linked_glycosylation_II_sec_Mnn2pC_complex: PAS chr1-3 0225 OG M1 M8 GLNG Golgi N linked glycosylation II sec Mnn2pC complex | 0.2 GDP-D-mannose + PAS_chr1-3_0225_OG_M1_M8_GNG_G3 => 0.2 GDP + PAS_chr1-3_0225_OG_M1_M8_GNG_G4 | Golgi | - | - | -
PAS_chr1-3_0226_degradation_misfolding_c | PAS_chr1-3_0226_misfolding => PAS_chr1-3_0226_subunit | cytoplasm | - | - | -
r_PAS_chr1-3_0226_subunit_degradation | 674 H2O + 674 ATP + PAS_chr1-3_0226_subunit => 674 H+ + 674 Phosphate + 13 L-Glutamine + 28 L-Glutamate + 674 ADP + 12 L-Methionine + 73 L-Serine + 46 L-Alanine + 45 L-Aspartate + 42 Glycine + 26 L-Asparagine + 7 L-Arginine + 5 L-Tryptophan + 22 L-Phenylalanine + 20 L-Lysine + 27 L-Tyrosine + 38 L-Threonine + 14 L-Cysteine + 29 L-Leucine + L-Histidine + 34 L-Valine + 14 L-Proline + 24 L-Isoleucine | cytoplasm | - | - | -
PAS_chr1-3_0226_GLNG_Golgi_N_linked_glycosylation_I_sec_Och1p_complex: PAS chr1-3 0226 GPI G6 M8 GLNG Golgi N linked glycosylation I sec Och1p complex | GDP-D-mannose + PAS_chr1-3_0226_GPI_G6_M8 => GDP + PAS_chr1-3_0226_GPI_G6_M8_GNG_G1 | Golgi | - | - | -
PAS_chr1-3_0226_GLNG_Golgi_N_linked_glycosylation_II_sec_MPOLI_complex: PAS chr1-3 0226 GPI G6 M8 GLNG Golgi N linked glycosylation II sec MPOLI complex | 1.8 GDP-D-mannose + PAS_chr1-3_0226_GPI_G6_M8_GNG_G1 => 1.8 GDP + PAS_chr1-3_0226_GPI_G6_M8_GNG_G2 | Golgi | - | - | -
PAS_chr1-3_0226_GLNG_Golgi_N_linked_glycosylation_III_sec_MPoLII_complex: PAS chr1-3 0226 GPI G6 M8 GLNG Golgi N linked glycosylation III sec MPoLII complex | 6 GDP-D-mannose + PAS_chr1-3_0226_GPI_G6_M8_GNG_G2 => 6 GDP + PAS_chr1-3_0226_GPI_G6_M8_GNG_G3 | Golgi | - | - | -
PAS_chr1-3_0226_GLNG_Golgi_N_linked_glycosylation_II_sec_Mnn2pA_complex: PAS chr1-3 0226 GPI G6 M8 GLNG Golgi N linked glycosylation II sec Mnn2pA complex | 0.2 GDP-D-mannose + PAS_chr1-3_0226_GPI_G6_M8_GNG_G3 => 0.2 GDP + PAS_chr1-3_0226_GPI_G6_M8_GNG_G4 | Golgi | - | - | -
PAS_chr1-3_0226_Mature: PAS_chr1-3_0226_GPI_G6_M8_GNG_G4 Mature | PAS_chr1-3_0226_GPI_G6_M8_GNG_G4 => PAS_chr1-3_0226_GPI_G6_M8_GNG_G4_mature | Golgi | - | - | -
PAS_chr1-3_0226_GLNG_Golgi_N_linked_glycosylation_II_sec_Mnn2pB_complex: PAS chr1-3 0226 GPI G6 M8 GLNG Golgi N linked glycosylation II sec Mnn2pB complex | 0.2 GDP-D-mannose + PAS_chr1-3_0226_GPI_G6_M8_GNG_G3 => 0.2 GDP + PAS_chr1-3_0226_GPI_G6_M8_GNG_G4 | Golgi | - | - | -
PAS_chr1-3_0226_GLNG_Golgi_N_linked_glycosylation_II_sec_Mnn2pC_complex: PAS chr1-3 0226 GPI G6 M8 GLNG Golgi N linked glycosylation II sec Mnn2pC complex | 0.2 GDP-D-mannose + PAS_chr1-3_0226_GPI_G6_M8_GNG_G3 => 0.2 GDP + PAS_chr1-3_0226_GPI_G6_M8_GNG_G4 | Golgi | - | - | -
PAS_chr1-3_0235_misfold_ERAD_sec_Kar2p_complex: PAS chr1-3 0235 ERAD misfold sec Kar2p complex | 10 ATP + 10 H2O + PAS_chr1-3_0235 => 10 ADP + 10 Phosphate + 10 H+ + PAS_chr1-3_0235_misf | endoplasmic reticulum | - | - | -
PAS_chr1-3_0235_ERAD2B | PAS_chr1-3_0235_misf => PAS_chr1-3_0235_misf_G1 | endoplasmic reticulum | - | - | -
PAS_chr1-3_0235_ERAD3B: PAS_chr1-3_0235_ER no real function3 | PAS_chr1-3_0235_misf_G1 => PAS_chr1-3_0235_misf_G2 | endoplasmic reticulum | - | - | -
PAS_chr1-3_0235_ERAD4B: PAS_chr1-3_0235_ER no real function4 | PAS_chr1-3_0235_misf_G2 => PAS_chr1-3_0235_misf_G3 | endoplasmic reticulum | - | - | -
PAS_chr1-3_0235_ERAD5B: PAS chr1-3 0235 GPImisfoldII | PAS_chr1-3_0235_misf_G3 => PAS_chr1-3_0235_misf_G4 | endoplasmic reticulum | - | - | -
PAS_chr1-3_0235_ERADL_sec_Ubc6p_Ubc7p_Yos9p_Hrd1p_Hrd3p_Der1p_Usa1p_complex: PAS_chr1-3_0235_Survaliancecplx formation of misfoled protein_Yos9p_Hrd3p_Hrd1p_Usa1p_Der1p | PAS_chr1-3_0235_misf_G4 => PAS_chr1-3_0235_misf_G5 | endoplasmic reticulum | - | - | -
PAS_chr1-3_0235_cycle_accumulation | PAS_chr1-3_0235_misf => PAS_chr1-3_0235_misf2 | endoplasmic reticulum | - | - | -
PAS_chr1-3_0235_cycle_accumulation_sec_acc_Kar2p_complex: PAS chr1-3 0235 cycle accumulation sec acc kar2p complex | 100 ATP + 100 H2O + PAS_chr1-3_0235_misf2 => 100 ADP + 100 Phosphate + 100 H+ + PAS_chr1-3_0235_misfolding_acc | endoplasmic reticulum | - | - | -
PAS_chr1-3_0235_ERAD7C_sec_Dsk2p_Rad23p_Uba1p_complex: PAS chr1-3 0235 ERAD sec Dsk2p Rad23p Uba1p complex | PAS_chr1-3_0235_misf_G6 => PAS_chr1-3_0235_misfolding | cytoplasm | - | - | -
PAS_chr1-3_0235_degradation_misfolding_c | PAS_chr1-3_0235_misfolding => PAS_chr1-3_0235_subunit | cytoplasm | - | - | -
r_PAS_chr1-3_0235_subunit_degradation | 494 H2O + 494 ATP + PAS_chr1-3_0235_subunit => 494 H+ + 494 Phosphate + 11 L-Glutamine + 23 L-Glutamate + 494 ADP + 6 L-Methionine + 33 L-Serine + 13 L-Alanine + 22 L-Aspartate + 15 Glycine + 24 L-Asparagine + 21 L-Arginine + L-Tryptophan + 20 L-Phenylalanine + 19 L-Lysine + 22 L-Tyrosine + 28 L-Threonine + 5 L-Cysteine + 41 L-Leucine + 9 L-Histidine + 28 L-Valine + 15 L-Proline + 25 L-Isoleucine | cytoplasm | - | - | -
PAS_chr1-3_0235_COPII_normal_ERGL1A_sec_Sec12p_Sar1p_Sec23p_Sec24p_Erv29p_Bet1p_Bos1p_complex: PAS_chr1-3_0235_s_COPII_normal_ERGL1A_sec_Sec12p_Sar1p_Sec23p_Sec24p_Erv29p_Bet1p_Bos1p_complex Pre budding complex forming for soluble proteins | H2O + GTP + PAS_chr1-3_0235 => Phosphate + H+ + GDP + PAS_chr1-3_0235_COP_coated | endoplasmic reticulum | - | - | -
PAS_chr1-3_0235_COPII_normal_ERGL1A_sec_Sec12p_Sar1p_Shl23p_Lst1p_Erv29p_Bet1p_Bos1p_complex: PAS_chr1-3_0235_s_COPII_normal_ERGL1A_sec_Sec12p_Sar1p_Shl23p_Lst1p_Erv29p_Bet1p_Bos1p_complex Pre budding complex forming for soluble proteins | H2O + GTP + PAS_chr1-3_0235 => Phosphate + H+ + GDP + PAS_chr1-3_0235_COP_coated | endoplasmic reticulum | - | - | -
PAS_chr1-3_0235_Mature: PAS_chr1-3_0235 Mature | PAS_chr1-3_0235 => PAS_chr1-3_0235_mature | Golgi | - | - | -
PAS_chr1-3_0235_GLER3_Final_demand: PAS_chr1-3_0235_mature_GLER3_final demand | PAS_chr1-3_0235_mature => PAS_chr1-3_0235_folding | endoplasmic reticulum | - | - | -
PAS_chr1-3_0238_folding_m: PAS_chr1-3_0238 folding into m | PAS_chr1-3_0238_peptide => PAS_chr1-3_0238_folding | mitochondrion | - | - | -
PAS_chr1-3_0238_misfold_m: PAS_chr1-3_0238 Misfolding | PAS_chr1-3_0238_folding => PAS_chr1-3_0238_misfolding | mitochondrion | - | - | -
PAS_chr1-3_0238_degradation_misfolding_m: PAS_chr1-3_0238 Misfolding | PAS_chr1-3_0238_misfolding => PAS_chr1-3_0238_subunit | mitochondrion | - | - | -
PAS_chr1-3_0244_folding_m: PAS_chr1-3_0244 folding into m | PAS_chr1-3_0244_peptide => PAS_chr1-3_0244_folding | mitochondrion | - | - | -
PAS_chr1-3_0244_misfold_m: PAS_chr1-3_0244 Misfolding | PAS_chr1-3_0244_folding => PAS_chr1-3_0244_misfolding | mitochondrion | - | - | -
PAS_chr1-3_0244_degradation_misfolding_m: PAS_chr1-3_0244 Misfolding | PAS_chr1-3_0244_misfolding => PAS_chr1-3_0244_subunit | mitochondrion | - | - | -
PAS_chr1-3_0248_misfold_ERAD_sec_Kar2p_complex: PAS chr1-3 0248 ERAD misfold sec Kar2p complex | 6 ATP + 6 H2O + PAS_chr1-3_0248 => 6 ADP + 6 Phosphate + 6 H+ + PAS_chr1-3_0248_misf | endoplasmic reticulum | - | - | -
PAS_chr1-3_0248_ERAD2B | PAS_chr1-3_0248_misf => PAS_chr1-3_0248_misf_G1 | endoplasmic reticulum | - | - | -
PAS_chr1-3_0248_ERAD3B: PAS_chr1-3_0248_ER no real function3 | PAS_chr1-3_0248_misf_G1 => PAS_chr1-3_0248_misf_G2 | endoplasmic reticulum | - | - | -
PAS_chr1-3_0248_ERAD4B: PAS_chr1-3_0248_ER no real function4 | PAS_chr1-3_0248_misf_G2 => PAS_chr1-3_0248_misf_G3 | endoplasmic reticulum | - | - | -
PAS_chr1-3_0248_ERAD5B: PAS chr1-3 0248 GPImisfoldII | PAS_chr1-3_0248_misf_G3 => PAS_chr1-3_0248_misf_G4 | endoplasmic reticulum | - | - | -
PAS_chr1-3_0248_ERADM_sec_Ubc6p_Ubc7p_Hrd1p_Hrd3p_Der1p_complex: PAS chr1-3 0248 sec Ubc6p Ubc7p Hrd1p Hrd3p Der1p complex | PAS_chr1-3_0248_misf_G4 => PAS_chr1-3_0248_misf_G5 | endoplasmic reticulum | - | - | -
PAS_chr1-3_0248_ERADM2_sec_Ubc6p_Ubc7p_Doa10p_complex | PAS_chr1-3_0248_misf_G4 => PAS_chr1-3_0248_misf_G5 | endoplasmic reticulum | - | - | -
PAS_chr1-3_0248_cycle_accumulation | PAS_chr1-3_0248_misf => PAS_chr1-3_0248_misf2 | endoplasmic reticulum | - | - | -
PAS_chr1-3_0248_cycle_accumulation_sec_acc_Kar2p_complex: PAS chr1-3 0248 cycle accumulation sec acc kar2p complex | 60 ATP + 60 H2O + PAS_chr1-3_0248_misf2 => 60 ADP + 60 Phosphate + 60 H+ + PAS_chr1-3_0248_misfolding_acc | endoplasmic reticulum | - | - | -
PAS_chr1-3_0248_ERAD7C_sec_Dsk2p_Rad23p_Uba1p_complex: PAS chr1-3 0248 ERAD sec Dsk2p Rad23p Uba1p complex | PAS_chr1-3_0248_misf_G6 => PAS_chr1-3_0248_misfolding | cytoplasm | - | - | -
PAS_chr1-3_0248_degradation_misfolding_c | PAS_chr1-3_0248_misfolding => PAS_chr1-3_0248_subunit | cytoplasm | - | - | -
r_PAS_chr1-3_0248_subunit_degradation | 301 H2O + 301 ATP + PAS_chr1-3_0248_subunit => 301 H+ + 301 Phosphate + 11 L-Glutamine + 14 L-Glutamate + 301 ADP + L-Methionine + 26 L-Serine + 14 L-Alanine + 8 L-Aspartate + 18 Glycine + 5 L-Asparagine + 7 L-Arginine + 2 L-Tryptophan + 14 L-Phenylalanine + 17 L-Lysine + 6 L-Tyrosine + 11 L-Threonine + L-Cysteine + 26 L-Leucine + 2 L-Histidine + 18 L-Valine + 10 L-Proline + 22 L-Isoleucine | cytoplasm | - | - | -
PAS_chr1-3_0248_COPII_TransM_ERGL1B_sec_Sec12p_Sar1p_Sec23p_Sec24p_Bet1p_Bos1p_complex: PAS_chr1-3_0248_COPII_TransM_ERGL1B_sec_Sec12p_Sar1p_Sec23p_Sec24p_Bet1p_Bos1p_complex Pre budding complex forming for soluble proteins | H2O + GTP + PAS_chr1-3_0248 => Phosphate + H+ + GDP + PAS_chr1-3_0248_COP_coated | endoplasmic reticulum | - | - | -
PAS_chr1-3_0248_COPII_TransM_ERGL1B_sec_Sec12p_Sar1p_Shl23p_Lst1p_Bet1p_Bos1p_complex: PAS_chr1-3_0248_COPII_TransM_ERGL1B_sec_Sec12p_Sar1p_Shl23p_Lst1p_Bet1p_Bos1p_complex Pre budding complex forming for soluble proteins | H2O + GTP + PAS_chr1-3_0248 => Phosphate + H+ + GDP + PAS_chr1-3_0248_COP_coated | endoplasmic reticulum | - | - | -
PAS_chr1-3_0248_Mature: PAS_chr1-3_0248 Mature | PAS_chr1-3_0248 => PAS_chr1-3_0248_mature | Golgi | - | - | -
PAS_chr1-3_0250_folding_m: PAS_chr1-3_0250 folding into m | PAS_chr1-3_0250_peptide => PAS_chr1-3_0250_folding | mitochondrion | - | - | -
PAS_chr1-3_0250_misfold_m: PAS_chr1-3_0250 Misfolding | PAS_chr1-3_0250_folding => PAS_chr1-3_0250_misfolding | mitochondrion | - | - | -
PAS_chr1-3_0250_degradation_misfolding_m: PAS_chr1-3_0250 Misfolding | PAS_chr1-3_0250_misfolding => PAS_chr1-3_0250_subunit | mitochondrion | - | - | -
PAS_chr1-3_0251_misfold_ERAD_sec_Kar2p_complex: PAS chr1-3 0251 ERAD misfold sec Kar2p complex | 10 ATP + 10 H2O + PAS_chr1-3_0251 => 10 ADP + 10 Phosphate + 10 H+ + PAS_chr1-3_0251_misf | endoplasmic reticulum | - | - | -
PAS_chr1-3_0251_ERAD2B | PAS_chr1-3_0251_misf => PAS_chr1-3_0251_misf_G1 | endoplasmic reticulum | - | - | -
PAS_chr1-3_0251_ERAD3B: PAS_chr1-3_0251_ER no real function3 | PAS_chr1-3_0251_misf_G1 => PAS_chr1-3_0251_misf_G2 | endoplasmic reticulum | - | - | -
PAS_chr1-3_0251_ERAD4B: PAS_chr1-3_0251_ER no real function4 | PAS_chr1-3_0251_misf_G2 => PAS_chr1-3_0251_misf_G3 | endoplasmic reticulum | - | - | -
PAS_chr1-3_0251_ERAD5B: PAS chr1-3 0251 GPImisfoldII | PAS_chr1-3_0251_misf_G3 => PAS_chr1-3_0251_misf_G4 | endoplasmic reticulum | - | - | -
PAS_chr1-3_0251_ERADM_sec_Ubc6p_Ubc7p_Hrd1p_Hrd3p_Der1p_complex: PAS chr1-3 0251 sec Ubc6p Ubc7p Hrd1p Hrd3p Der1p complex | PAS_chr1-3_0251_misf_G4 => PAS_chr1-3_0251_misf_G5 | endoplasmic reticulum | - | - | -
PAS_chr1-3_0251_ERADM2_sec_Ubc6p_Ubc7p_Doa10p_complex | PAS_chr1-3_0251_misf_G4 => PAS_chr1-3_0251_misf_G5 | endoplasmic reticulum | - | - | -
PAS_chr1-3_0251_cycle_accumulation | PAS_chr1-3_0251_misf => PAS_chr1-3_0251_misf2 | endoplasmic reticulum | - | - | -
PAS_chr1-3_0251_cycle_accumulation_sec_acc_Kar2p_complex: PAS chr1-3 0251 cycle accumulation sec acc kar2p complex | 100 ATP + 100 H2O + PAS_chr1-3_0251_misf2 => 100 ADP + 100 Phosphate + 100 H+ + PAS_chr1-3_0251_misfolding_acc | endoplasmic reticulum | - | - | -
PAS_chr1-3_0251_ERAD7C_sec_Dsk2p_Rad23p_Uba1p_complex: PAS chr1-3 0251 ERAD sec Dsk2p Rad23p Uba1p complex | PAS_chr1-3_0251_misf_G6 => PAS_chr1-3_0251_misfolding | cytoplasm | - | - | -
PAS_chr1-3_0251_degradation_misfolding_c | PAS_chr1-3_0251_misfolding => PAS_chr1-3_0251_subunit | cytoplasm | - | - | -
r_PAS_chr1-3_0251_subunit_degradation | 497 H2O + 497 ATP + PAS_chr1-3_0251_subunit => 497 H+ + 497 Phosphate + 14 L-Glutamine + 23 L-Glutamate + 497 ADP + 8 L-Methionine + 28 L-Serine + 22 L-Alanine + 26 L-Aspartate + 27 Glycine + 13 L-Asparagine + 20 L-Arginine + 11 L-Tryptophan + 19 L-Phenylalanine + 17 L-Lysine + 16 L-Tyrosine + 18 L-Threonine + 2 L-Cysteine + 40 L-Leucine + 13 L-Histidine + 19 L-Valine + 25 L-Proline + 23 L-Isoleucine | cytoplasm | - | - | -
PAS_chr1-3_0251_COPII_TransM_ERGL1B_sec_Sec12p_Sar1p_Sec23p_Sec24p_Bet1p_Bos1p_complex: PAS_chr1-3_0251_COPII_TransM_ERGL1B_sec_Sec12p_Sar1p_Sec23p_Sec24p_Bet1p_Bos1p_complex Pre budding complex forming for soluble proteins | H2O + GTP + PAS_chr1-3_0251 => Phosphate + H+ + GDP + PAS_chr1-3_0251_COP_coated | endoplasmic reticulum | - | - | -
PAS_chr1-3_0251_COPII_TransM_ERGL1B_sec_Sec12p_Sar1p_Shl23p_Lst1p_Bet1p_Bos1p_complex: PAS_chr1-3_0251_COPII_TransM_ERGL1B_sec_Sec12p_Sar1p_Shl23p_Lst1p_Bet1p_Bos1p_complex Pre budding complex forming for soluble proteins | H2O + GTP + PAS_chr1-3_0251 => Phosphate + H+ + GDP + PAS_chr1-3_0251_COP_coated | endoplasmic reticulum | - | - | -
PAS_chr1-3_0251_Mature: PAS_chr1-3_0251 Mature | PAS_chr1-3_0251 => PAS_chr1-3_0251_mature | Golgi | - | - | -
PAS_chr1-3_0269_folding_m: PAS_chr1-3_0269 folding into m | PAS_chr1-3_0269_peptide => PAS_chr1-3_0269_folding | mitochondrion | - | - | -
PAS_chr1-3_0269_misfold_m: PAS_chr1-3_0269 Misfolding | PAS_chr1-3_0269_folding => PAS_chr1-3_0269_misfolding | mitochondrion | - | - | -
PAS_chr1-3_0269_degradation_misfolding_m: PAS_chr1-3_0269 Misfolding | PAS_chr1-3_0269_misfolding => PAS_chr1-3_0269_subunit | mitochondrion | - | - | -
PAS_chr1-3_0271_folding_m: PAS_chr1-3_0271 folding into m | PAS_chr1-3_0271_peptide => PAS_chr1-3_0271_folding | mitochondrion | - | - | -
PAS_chr1-3_0271_misfold_m: PAS_chr1-3_0271 Misfolding | PAS_chr1-3_0271_folding => PAS_chr1-3_0271_misfolding | mitochondrion | - | - | -
PAS_chr1-3_0271_degradation_misfolding_m: PAS_chr1-3_0271 Misfolding | PAS_chr1-3_0271_misfolding => PAS_chr1-3_0271_subunit | mitochondrion | - | - | -
PAS_chr1-3_0273_misfold_ERAD_sec_Kar2p_complex: PAS chr1-3 0273 ERAD misfold sec Kar2p complex | 10 ATP + 10 H2O + PAS_chr1-3_0273 => 10 ADP + 10 Phosphate + 10 H+ + PAS_chr1-3_0273_misf | endoplasmic reticulum | - | - | -
PAS_chr1-3_0273_ERAD2B | PAS_chr1-3_0273_misf => PAS_chr1-3_0273_misf_G1 | endoplasmic reticulum | - | - | -
PAS_chr1-3_0273_ERAD3B: PAS_chr1-3_0273_ER no real function3 | PAS_chr1-3_0273_misf_G1 => PAS_chr1-3_0273_misf_G2 | endoplasmic reticulum | - | - | -
PAS_chr1-3_0273_ERAD4B: PAS_chr1-3_0273_ER no real function4 | PAS_chr1-3_0273_misf_G2 => PAS_chr1-3_0273_misf_G3 | endoplasmic reticulum | - | - | -
PAS_chr1-3_0273_ERAD5B: PAS chr1-3 0273 GPImisfoldII | PAS_chr1-3_0273_misf_G3 => PAS_chr1-3_0273_misf_G4 | endoplasmic reticulum | - | - | -
PAS_chr1-3_0273_ERADL_sec_Ubc6p_Ubc7p_Yos9p_Hrd1p_Hrd3p_Der1p_Usa1p_complex: PAS_chr1-3_0273_Survaliancecplx formation of misfoled protein_Yos9p_Hrd3p_Hrd1p_Usa1p_Der1p | PAS_chr1-3_0273_misf_G4 => PAS_chr1-3_0273_misf_G5 | endoplasmic reticulum | - | - | -
PAS_chr1-3_0273_cycle_accumulation | PAS_chr1-3_0273_misf => PAS_chr1-3_0273_misf2 | endoplasmic reticulum | - | - | -
PAS_chr1-3_0273_cycle_accumulation_sec_acc_Kar2p_complex: PAS chr1-3 0273 cycle accumulation sec acc kar2p complex | 100 ATP + 100 H2O + PAS_chr1-3_0273_misf2 => 100 ADP + 100 Phosphate + 100 H+ + PAS_chr1-3_0273_misfolding_acc | endoplasmic reticulum | - | - | -
PAS_chr1-3_0273_ERAD7C_sec_Dsk2p_Rad23p_Uba1p_complex: PAS chr1-3 0273 ERAD sec Dsk2p Rad23p Uba1p complex | PAS_chr1-3_0273_misf_G6 => PAS_chr1-3_0273_misfolding | cytoplasm | - | - | -
PAS_chr1-3_0273_degradation_misfolding_c | PAS_chr1-3_0273_misfolding => PAS_chr1-3_0273_subunit | cytoplasm | - | - | -
r_PAS_chr1-3_0273_subunit_degradation | 475 H2O + 475 ATP + PAS_chr1-3_0273_subunit => 475 H+ + 475 Phosphate + 11 L-Glutamine + 22 L-Glutamate + 475 ADP + 7 L-Methionine + 30 L-Serine + 24 L-Alanine + 22 L-Aspartate + 36 Glycine + 15 L-Asparagine + 21 L-Arginine + 3 L-Tryptophan + 16 L-Phenylalanine + 23 L-Lysine + 8 L-Tyrosine + 19 L-Threonine + 9 L-Cysteine + 28 L-Leucine + 9 L-Histidine + 28 L-Valine + 10 L-Proline + 26 L-Isoleucine | cytoplasm | - | - | -
PAS_chr1-3_0273_COPII_TransM_ERGL1B_sec_Sec12p_Sar1p_Sec23p_Sec24p_Bet1p_Bos1p_complex: PAS_chr1-3_0273_COPII_TransM_ERGL1B_sec_Sec12p_Sar1p_Sec23p_Sec24p_Bet1p_Bos1p_complex Pre budding complex forming for soluble proteins | H2O + GTP + PAS_chr1-3_0273 => Phosphate + H+ + GDP + PAS_chr1-3_0273_COP_coated | endoplasmic reticulum | - | - | -
PAS_chr1-3_0273_COPII_TransM_ERGL1B_sec_Sec12p_Sar1p_Shl23p_Lst1p_Bet1p_Bos1p_complex: PAS_chr1-3_0273_COPII_TransM_ERGL1B_sec_Sec12p_Sar1p_Shl23p_Lst1p_Bet1p_Bos1p_complex Pre budding complex forming for soluble proteins | H2O + GTP + PAS_chr1-3_0273 => Phosphate + H+ + GDP + PAS_chr1-3_0273_COP_coated | endoplasmic reticulum | - | - | -
PAS_chr1-3_0273_Mature: PAS_chr1-3_0273 Mature | PAS_chr1-3_0273 => PAS_chr1-3_0273_mature | Golgi | - | - | -
PAS_chr1-4_0017_degradation_misfolding_c | PAS_chr1-4_0017_misfolding => PAS_chr1-4_0017_subunit | cytoplasm | - | - | -
r_PAS_chr1-4_0017_subunit_degradation | 747 H2O + 747 ATP + PAS_chr1-4_0017_subunit => 747 H+ + 747 Phosphate + 20 L-Glutamine + 35 L-Glutamate + 747 ADP + 13 L-Methionine + 47 L-Serine + 24 L-Alanine + 47 L-Aspartate + 32 Glycine + 30 L-Asparagine + 28 L-Arginine + 12 L-Tryptophan + 30 L-Phenylalanine + 27 L-Lysine + 29 L-Tyrosine + 26 L-Threonine + 5 L-Cysteine + 47 L-Leucine + 16 L-Histidine + 39 L-Valine + 32 L-Proline + 37 L-Isoleucine | cytoplasm | - | - | -
PAS_chr1-4_0017_GLNG_Golgi_N_linked_glycosylation_I_sec_Och1p_complex: PAS chr1-4 0017 OG M1 M8 GLNG Golgi N linked glycosylation I sec Och1p complex | 2 GDP-D-mannose + PAS_chr1-4_0017_OG_M1_M8 => 2 GDP + PAS_chr1-4_0017_OG_M1_M8_GNG_G1 | Golgi | - | - | -
PAS_chr1-4_0017_GLNG_Golgi_N_linked_glycosylation_II_sec_MPOLI_complex: PAS chr1-4 0017 OG M1 M8 GLNG Golgi N linked glycosylation II sec MPOLI complex | 3.6 GDP-D-mannose + PAS_chr1-4_0017_OG_M1_M8_GNG_G1 => 3.6 GDP + PAS_chr1-4_0017_OG_M1_M8_GNG_G2 | Golgi | - | - | -
PAS_chr1-4_0017_GLNG_Golgi_N_linked_glycosylation_III_sec_MPoLII_complex: PAS chr1-4 0017 OG M1 M8 GLNG Golgi N linked glycosylation III sec MPoLII complex | 12 GDP-D-mannose + PAS_chr1-4_0017_OG_M1_M8_GNG_G2 => 12 GDP + PAS_chr1-4_0017_OG_M1_M8_GNG_G3 | Golgi | - | - | -
PAS_chr1-4_0017_GLNG_Golgi_N_linked_glycosylation_II_sec_Mnn2pA_complex: PAS chr1-4 0017 OG M1 M8 GLNG Golgi N linked glycosylation II sec Mnn2pA complex | 0.4 GDP-D-mannose + PAS_chr1-4_0017_OG_M1_M8_GNG_G3 => 0.4 GDP + PAS_chr1-4_0017_OG_M1_M8_GNG_G4 | Golgi | - | - | -
PAS_chr1-4_0017_GLOG_Golgi_O_linked_manosylation_I_sec_KTR_complex: PAS chr1-4 0017 OG M1 M8 GNG G4 GLOG Golgi O linked manosylation I sec KTR complex | 4 GDP-D-mannose + PAS_chr1-4_0017_OG_M1_M8_GNG_G4 => 4 GDP + PAS_chr1-4_0017_OG_M1_M8_GNG_G4_GOG_G1 | Golgi | - | - | -
PAS_chr1-4_0017_Mature: PAS_chr1-4_0017_OG_M1_M8_GNG_G4_GOG_G1 Mature | PAS_chr1-4_0017_OG_M1_M8_GNG_G4_GOG_G1 => PAS_chr1-4_0017_OG_M1_M8_GNG_G4_GOG_G1_mature | Golgi | - | - | -
PAS_chr1-4_0017_GLNG_Golgi_N_linked_glycosylation_II_sec_Mnn2pB_complex: PAS chr1-4 0017 OG M1 M8 GLNG Golgi N linked glycosylation II sec Mnn2pB complex | 0.4 GDP-D-mannose + PAS_chr1-4_0017_OG_M1_M8_GNG_G3 => 0.4 GDP + PAS_chr1-4_0017_OG_M1_M8_GNG_G4 | Golgi | - | - | -
PAS_chr1-4_0017_GLNG_Golgi_N_linked_glycosylation_II_sec_Mnn2pC_complex: PAS chr1-4 0017 OG M1 M8 GLNG Golgi N linked glycosylation II sec Mnn2pC complex | 0.4 GDP-D-mannose + PAS_chr1-4_0017_OG_M1_M8_GNG_G3 => 0.4 GDP + PAS_chr1-4_0017_OG_M1_M8_GNG_G4 | Golgi | - | - | -
PAS_chr1-4_0019_folding_m: PAS_chr1-4_0019 folding into m | PAS_chr1-4_0019_peptide => PAS_chr1-4_0019_folding | mitochondrion | - | - | -
PAS_chr1-4_0019_misfold_m: PAS_chr1-4_0019 Misfolding | PAS_chr1-4_0019_folding => PAS_chr1-4_0019_misfolding | mitochondrion | - | - | -
PAS_chr1-4_0019_degradation_misfolding_m: PAS_chr1-4_0019 Misfolding | PAS_chr1-4_0019_misfolding => PAS_chr1-4_0019_subunit | mitochondrion | - | - | -
PAS_chr1-4_0039_folding_m: PAS_chr1-4_0039 folding into m | PAS_chr1-4_0039_peptide => PAS_chr1-4_0039_folding | mitochondrion | - | - | -
PAS_chr1-4_0039_misfold_m: PAS_chr1-4_0039 Misfolding | PAS_chr1-4_0039_folding => PAS_chr1-4_0039_misfolding | mitochondrion | - | - | -
PAS_chr1-4_0039_degradation_misfolding_m: PAS_chr1-4_0039 Misfolding | PAS_chr1-4_0039_misfolding => PAS_chr1-4_0039_subunit | mitochondrion | - | - | -
PAS_chr1-4_0050_degradation_misfolding_c | PAS_chr1-4_0050_misfolding => PAS_chr1-4_0050_subunit | cytoplasm | - | - | -
r_PAS_chr1-4_0050_subunit_degradation | 518 H2O + 518 ATP + PAS_chr1-4_0050_subunit => 518 H+ + 518 Phosphate + 16 L-Glutamine + 25 L-Glutamate + 518 ADP + 14 L-Methionine + 23 L-Serine + 19 L-Alanine + 30 L-Aspartate + 18 Glycine + 23 L-Asparagine + 16 L-Arginine + 13 L-Tryptophan + 27 L-Phenylalanine + 30 L-Lysine + 28 L-Tyrosine + 24 L-Threonine + 5 L-Cysteine + 23 L-Leucine + 11 L-Histidine + 21 L-Valine + 15 L-Proline + 19 L-Isoleucine | cytoplasm | - | - | -
PAS_chr1-4_0050_GLNG_Golgi_N_linked_glycosylation_I_sec_Och1p_complex: PAS chr1-4 0050 M8 GLNG Golgi N linked glycosylation I sec Och1p complex | GDP-D-mannose + PAS_chr1-4_0050_M8 => GDP + PAS_chr1-4_0050_M8_GNG_G1 | Golgi | - | - | -
PAS_chr1-4_0050_GLNG_Golgi_N_linked_glycosylation_II_sec_MPOLI_complex: PAS chr1-4 0050 M8 GLNG Golgi N linked glycosylation II sec MPOLI complex | 1.8 GDP-D-mannose + PAS_chr1-4_0050_M8_GNG_G1 => 1.8 GDP + PAS_chr1-4_0050_M8_GNG_G2 | Golgi | - | - | -
PAS_chr1-4_0050_GLNG_Golgi_N_linked_glycosylation_III_sec_MPoLII_complex: PAS chr1-4 0050 M8 GLNG Golgi N linked glycosylation III sec MPoLII complex | 6 GDP-D-mannose + PAS_chr1-4_0050_M8_GNG_G2 => 6 GDP + PAS_chr1-4_0050_M8_GNG_G3 | Golgi | - | - | -
PAS_chr1-4_0050_GLNG_Golgi_N_linked_glycosylation_II_sec_Mnn2pA_complex: PAS chr1-4 0050 M8 GLNG Golgi N linked glycosylation II sec Mnn2pA complex | 0.2 GDP-D-mannose + PAS_chr1-4_0050_M8_GNG_G3 => 0.2 GDP + PAS_chr1-4_0050_M8_GNG_G4 | Golgi | - | - | -
PAS_chr1-4_0050_Mature: PAS_chr1-4_0050_M8_GNG_G4 Mature | PAS_chr1-4_0050_M8_GNG_G4 => PAS_chr1-4_0050_M8_GNG_G4_mature | Golgi | - | - | -
PAS_chr1-4_0050_GLNG_Golgi_N_linked_glycosylation_II_sec_Mnn2pB_complex: PAS chr1-4 0050 M8 GLNG Golgi N linked glycosylation II sec Mnn2pB complex | 0.2 GDP-D-mannose + PAS_chr1-4_0050_M8_GNG_G3 => 0.2 GDP + PAS_chr1-4_0050_M8_GNG_G4 | Golgi | - | - | -
PAS_chr1-4_0050_GLNG_Golgi_N_linked_glycosylation_II_sec_Mnn2pC_complex: PAS chr1-4 0050 M8 GLNG Golgi N linked glycosylation II sec Mnn2pC complex | 0.2 GDP-D-mannose + PAS_chr1-4_0050_M8_GNG_G3 => 0.2 GDP + PAS_chr1-4_0050_M8_GNG_G4 | Golgi | - | - | -
PAS_chr1-4_0058_folding_m: PAS_chr1-4_0058 folding into m | PAS_chr1-4_0058_peptide => PAS_chr1-4_0058_folding | mitochondrion | - | - | -
PAS_chr1-4_0058_misfold_m: PAS_chr1-4_0058 Misfolding | PAS_chr1-4_0058_folding => PAS_chr1-4_0058_misfolding | mitochondrion | - | - | -
PAS_chr1-4_0058_degradation_misfolding_m: PAS_chr1-4_0058 Misfolding | PAS_chr1-4_0058_misfolding => PAS_chr1-4_0058_subunit | mitochondrion | - | - | -
PAS_chr1-4_0064_degradation_misfolding_c | PAS_chr1-4_0064_misfolding => PAS_chr1-4_0064_subunit | cytoplasm | - | - | -
r_PAS_chr1-4_0064_subunit_degradation | 665 H2O + 665 ATP + PAS_chr1-4_0064_subunit => 665 H+ + 665 Phosphate + 18 L-Glutamine + 30 L-Glutamate + 665 ADP + 9 L-Methionine + 45 L-Serine + 21 L-Alanine + 22 L-Aspartate + 30 Glycine + 20 L-Asparagine + 19 L-Arginine + 6 L-Tryptophan + 26 L-Phenylalanine + 32 L-Lysine + 21 L-Tyrosine + 39 L-Threonine + 10 L-Cysteine + 54 L-Leucine + 11 L-Histidine + 40 L-Valine + 23 L-Proline + 37 L-Isoleucine | cytoplasm | - | - | -
PAS_chr1-4_0064_GLNG_Golgi_N_linked_glycosylation_I_sec_Och1p_complex: PAS chr1-4 0064 GPI G6 M8 GLNG Golgi N linked glycosylation I sec Och1p complex | GDP-D-mannose + PAS_chr1-4_0064_GPI_G6_M8 => GDP + PAS_chr1-4_0064_GPI_G6_M8_GNG_G1 | Golgi | - | - | -
PAS_chr1-4_0064_GLNG_Golgi_N_linked_glycosylation_II_sec_MPOLI_complex: PAS chr1-4 0064 GPI G6 M8 GLNG Golgi N linked glycosylation II sec MPOLI complex | 1.8 GDP-D-mannose + PAS_chr1-4_0064_GPI_G6_M8_GNG_G1 => 1.8 GDP + PAS_chr1-4_0064_GPI_G6_M8_GNG_G2 | Golgi | - | - | -
PAS_chr1-4_0064_GLNG_Golgi_N_linked_glycosylation_III_sec_MPoLII_complex: PAS chr1-4 0064 GPI G6 M8 GLNG Golgi N linked glycosylation III sec MPoLII complex | 6 GDP-D-mannose + PAS_chr1-4_0064_GPI_G6_M8_GNG_G2 => 6 GDP + PAS_chr1-4_0064_GPI_G6_M8_GNG_G3 | Golgi | - | - | -
PAS_chr1-4_0064_GLNG_Golgi_N_linked_glycosylation_II_sec_Mnn2pA_complex: PAS chr1-4 0064 GPI G6 M8 GLNG Golgi N linked glycosylation II sec Mnn2pA complex | 0.2 GDP-D-mannose + PAS_chr1-4_0064_GPI_G6_M8_GNG_G3 => 0.2 GDP + PAS_chr1-4_0064_GPI_G6_M8_GNG_G4 | Golgi | - | - | -
PAS_chr1-4_0064_Mature: PAS_chr1-4_0064_GPI_G6_M8_GNG_G4 Mature | PAS_chr1-4_0064_GPI_G6_M8_GNG_G4 => PAS_chr1-4_0064_GPI_G6_M8_GNG_G4_mature | Golgi | - | - | -
PAS_chr1-4_0064_GLNG_Golgi_N_linked_glycosylation_II_sec_Mnn2pB_complex: PAS chr1-4 0064 GPI G6 M8 GLNG Golgi N linked glycosylation II sec Mnn2pB complex | 0.2 GDP-D-mannose + PAS_chr1-4_0064_GPI_G6_M8_GNG_G3 => 0.2 GDP + PAS_chr1-4_0064_GPI_G6_M8_GNG_G4 | Golgi | - | - | -
PAS_chr1-4_0064_GLNG_Golgi_N_linked_glycosylation_II_sec_Mnn2pC_complex: PAS chr1-4 0064 GPI G6 M8 GLNG Golgi N linked glycosylation II sec Mnn2pC complex | 0.2 GDP-D-mannose + PAS_chr1-4_0064_GPI_G6_M8_GNG_G3 => 0.2 GDP + PAS_chr1-4_0064_GPI_G6_M8_GNG_G4 | Golgi | - | - | -
PAS_chr1-4_0064_GLER3_Final_demand: PAS_chr1-4_0064_GPI_G6_M8_GNG_G4_mature_GLER3_final demand | PAS_chr1-4_0064_mature => PAS_chr1-4_0064_folding | endoplasmic reticulum | - | - | -
PAS_chr1-4_0071_folding_m: PAS_chr1-4_0071 folding into m | PAS_chr1-4_0071_peptide => PAS_chr1-4_0071_folding | mitochondrion | - | - | -
PAS_chr1-4_0071_misfold_m: PAS_chr1-4_0071 Misfolding | PAS_chr1-4_0071_folding => PAS_chr1-4_0071_misfolding | mitochondrion | - | - | -
PAS_chr1-4_0071_degradation_misfolding_m: PAS_chr1-4_0071 Misfolding | PAS_chr1-4_0071_misfolding => PAS_chr1-4_0071_subunit | mitochondrion | - | - | -
PAS_chr1-4_0080_degradation_misfolding_c | PAS_chr1-4_0080_misfolding => PAS_chr1-4_0080_subunit | cytoplasm | - | - | -
r_PAS_chr1-4_0080_subunit_degradation | 816 H2O + 816 ATP + PAS_chr1-4_0080_subunit => 816 H+ + 816 Phosphate + 20 L-Glutamine + 38 L-Glutamate + 816 ADP + 15 L-Methionine + 36 L-Serine + 33 L-Alanine + 37 L-Aspartate + 35 Glycine + 32 L-Asparagine + 33 L-Arginine + 9 L-Tryptophan + 39 L-Phenylalanine + 40 L-Lysine + 29 L-Tyrosine + 37 L-Threonine + 14 L-Cysteine + 52 L-Leucine + 19 L-Histidine + 55 L-Valine + 25 L-Proline + 31 L-Isoleucine | cytoplasm | - | - | -
PAS_chr1-4_0080_GLNG_Golgi_N_linked_glycosylation_I_sec_Och1p_complex: PAS chr1-4 0080 M8 GLNG Golgi N linked glycosylation I sec Och1p complex | GDP-D-mannose + PAS_chr1-4_0080_M8 => GDP + PAS_chr1-4_0080_M8_GNG_G1 | Golgi | - | - | -
PAS_chr1-4_0080_GLNG_Golgi_N_linked_glycosylation_II_sec_MPOLI_complex: PAS chr1-4 0080 M8 GLNG Golgi N linked glycosylation II sec MPOLI complex | 1.8 GDP-D-mannose + PAS_chr1-4_0080_M8_GNG_G1 => 1.8 GDP + PAS_chr1-4_0080_M8_GNG_G2 | Golgi | - | - | -
PAS_chr1-4_0080_GLNG_Golgi_N_linked_glycosylation_III_sec_MPoLII_complex: PAS chr1-4 0080 M8 GLNG Golgi N linked glycosylation III sec MPoLII complex | 6 GDP-D-mannose + PAS_chr1-4_0080_M8_GNG_G2 => 6 GDP + PAS_chr1-4_0080_M8_GNG_G3 | Golgi | - | - | -
PAS_chr1-4_0080_GLNG_Golgi_N_linked_glycosylation_II_sec_Mnn2pA_complex: PAS chr1-4 0080 M8 GLNG Golgi N linked glycosylation II sec Mnn2pA complex | 0.2 GDP-D-mannose + PAS_chr1-4_0080_M8_GNG_G3 => 0.2 GDP + PAS_chr1-4_0080_M8_GNG_G4 | Golgi | - | - | -
PAS_chr1-4_0080_Mature: PAS_chr1-4_0080_M8_GNG_G4 Mature | PAS_chr1-4_0080_M8_GNG_G4 => PAS_chr1-4_0080_M8_GNG_G4_mature | Golgi | - | - | -
PAS_chr1-4_0080_GLNG_Golgi_N_linked_glycosylation_II_sec_Mnn2pB_complex: PAS chr1-4 0080 M8 GLNG Golgi N linked glycosylation II sec Mnn2pB complex | 0.2 GDP-D-mannose + PAS_chr1-4_0080_M8_GNG_G3 => 0.2 GDP + PAS_chr1-4_0080_M8_GNG_G4 | Golgi | - | - | -
PAS_chr1-4_0080_GLNG_Golgi_N_linked_glycosylation_II_sec_Mnn2pC_complex: PAS chr1-4 0080 M8 GLNG Golgi N linked glycosylation II sec Mnn2pC complex | 0.2 GDP-D-mannose + PAS_chr1-4_0080_M8_GNG_G3 => 0.2 GDP + PAS_chr1-4_0080_M8_GNG_G4 | Golgi | - | - | -
PAS_chr1-4_0080_GLER3_Final_demand: PAS_chr1-4_0080_M8_GNG_G4_mature_GLER3_final demand | PAS_chr1-4_0080_mature => PAS_chr1-4_0080_folding | endoplasmic reticulum | - | - | -
PAS_chr1-4_0090_degradation_misfolding_c | PAS_chr1-4_0090_misfolding => PAS_chr1-4_0090_subunit | cytoplasm | - | - | -
r_PAS_chr1-4_0090_subunit_degradation | 783 H2O + 783 ATP + PAS_chr1-4_0090_subunit => 783 H+ + 783 Phosphate + 11 L-Glutamine + 34 L-Glutamate + 783 ADP + 22 L-Methionine + 41 L-Serine + 47 L-Alanine + 19 L-Aspartate + 38 Glycine + 25 L-Asparagine + 21 L-Arginine + 10 L-Tryptophan + 35 L-Phenylalanine + 26 L-Lysine + 32 L-Tyrosine + 32 L-Threonine + 12 L-Cysteine + 70 L-Leucine + 4 L-Histidine + 40 L-Valine + 42 L-Proline + 43 L-Isoleucine | cytoplasm | - | - | -
PAS_chr1-4_0090_GLNG_Golgi_N_linked_glycosylation_I_sec_Och1p_complex: PAS chr1-4 0090 OG M1 M8 GLNG Golgi N linked glycosylation I sec Och1p complex | GDP-D-mannose + PAS_chr1-4_0090_OG_M1_M8 => GDP + PAS_chr1-4_0090_OG_M1_M8_GNG_G1 | Golgi | - | - | -
PAS_chr1-4_0090_GLNG_Golgi_N_linked_glycosylation_II_sec_MPOLI_complex: PAS chr1-4 0090 OG M1 M8 GLNG Golgi N linked glycosylation II sec MPOLI complex | 1.8 GDP-D-mannose + PAS_chr1-4_0090_OG_M1_M8_GNG_G1 => 1.8 GDP + PAS_chr1-4_0090_OG_M1_M8_GNG_G2 | Golgi | - | - | -
PAS_chr1-4_0090_GLNG_Golgi_N_linked_glycosylation_III_sec_MPoLII_complex: PAS chr1-4 0090 OG M1 M8 GLNG Golgi N linked glycosylation III sec MPoLII complex | 6 GDP-D-mannose + PAS_chr1-4_0090_OG_M1_M8_GNG_G2 => 6 GDP + PAS_chr1-4_0090_OG_M1_M8_GNG_G3 | Golgi | - | - | -
PAS_chr1-4_0090_GLNG_Golgi_N_linked_glycosylation_II_sec_Mnn2pA_complex: PAS chr1-4 0090 OG M1 M8 GLNG Golgi N linked glycosylation II sec Mnn2pA complex | 0.2 GDP-D-mannose + PAS_chr1-4_0090_OG_M1_M8_GNG_G3 => 0.2 GDP + PAS_chr1-4_0090_OG_M1_M8_GNG_G4 | Golgi | - | - | -
PAS_chr1-4_0090_GLOG_Golgi_O_linked_manosylation_I_sec_KTR_complex: PAS chr1-4 0090 OG M1 M8 GNG G4 GLOG Golgi O linked manosylation I sec KTR complex | 4 GDP-D-mannose + PAS_chr1-4_0090_OG_M1_M8_GNG_G4 => 4 GDP + PAS_chr1-4_0090_OG_M1_M8_GNG_G4_GOG_G1 | Golgi | - | - | -